One subsystem of Model Exported from COBRA Toolbox (hongzhonglu/yeast_GEM_multi_omics_analysis), a genome-scale metabolic model of Saccharomyces cerevisiae S288C: 14 reactions and 12 genes.

- H2O + indol-3-ylacetaldehyde + NAD -> 2 H+ + indole-3-acetate + NADH in the cytoplasm. aldehyde dehydrogenase (indole-3-acetaldehyde, NAD), encoded by ALD4 [YOR374W].
- H2O + indol-3-ylacetaldehyde + NADP(+) -> 2 H+ + indole-3-acetate + NADPH in the cytoplasm. aldehyde dehydrogenase (indole-3-acetaldehyde, NADP), encoded by ALD5 [YER073W] or ALD4 [YOR374W].
- H+ + indole-3-pyruvate -> CO2 + indol-3-ylacetaldehyde in the cytoplasm. indole-3-pyruvate decarboxylase, encoded by PDC6 [YGR087C] or PDC1 [YLR044C] or PDC5 [YLR134W].
- H2O + indol-3-ylacetaldehyde + NADP(+) -> 2 H+ + indole-3-acetate + NADPH in the cytoplasm. aldehyde dehydrogenase (indole-3-acetaldehyde, NADP), encoded by ALD6 [YPL061W].
- H2O + indol-3-ylacetaldehyde + NAD -> 2 H+ + indole-3-acetate + NADH in the cytoplasm. Indole-3-acetaldehyde:NAD+ oxidoreductase, encoded by HFD1 [YMR110C]. added after new annotation (PR #142)
- L-tryptophan + oxygen -> N-formyl-L-kynurenine in the cytoplasm. L-tryptophan:oxygen 2,3-oxidoreductase (decyclizing), encoded by BNA2 [YJR078W].
- H2O + N-formyl-L-kynurenine -> formate + H+ + L-kynurenine in the cytoplasm. N-formyl-L-kynurenine amidohydrolase, encoded by BNA7 [YDR428C].
- H2O + L-kynurenine -> anthranilate + H+ + L-alanine in the cytoplasm. kynureninase, encoded by BNA5 [YLR231C].
- H+ + L-kynurenine + NADPH + oxygen -> 3-hydroxy-L-kynurenine + H2O + NADP(+) in the cytoplasm. kynurenine 3-monooxygenase, encoded by BNA4 [YBL098W].
- 3-hydroxy-L-kynurenine + H2O -> 3-hydroxyanthranilate + H+ + L-alanine in the cytoplasm. 3-hydroxy-L-kynurenine hydrolase, encoded by BNA5 [YLR231C]. model.S(601,40) curated (PR #222)
- 3-hydroxyanthranilate + oxygen -> 2-amino-3-carboxymuconate-6-semialdehyde in the cytoplasm. 3-hydroxyanthranilate 3,4-dioxygenase, encoded by BNA1 [YJR025C]. KEGG ID curated (PR #220) | model.S(601,42) curated (PR #222)
- 2-amino-3-carboxymuconate-6-semialdehyde -> H+ + H2O + quinolinate in the cytoplasm. spontaneous 2-amino-3-carboxymuconate-6-semialdehyde to quinolinate, no gene assigned. model.S(601,849) curated (PR #222)
- 2 H+ + NADPH + kynurenic acid -> H2O + NADP(+) + quinaldic acid in the cytoplasm. spontaneous kynurenic acid to quinaldic acid, no gene assigned. MetaNetX ID curated (PR #220) | KEGG ID curated (PR #220) | model.S(951,848) curated (PR #222) | model.S(955,848) curated (PR #222) | model.S(610,848) curated (PR #222) | model.S(601,848) curated (PR #222)
- H2O + NAD + 5-Hydroxyindoleacetaldehyde <-> 2 H+ + NADH + 5-Hydroxyindoleacetate in the cytoplasm. 5-Hydroxyindoleacetaldehyde:NAD+ oxidoreductase, encoded by HFD1 [YMR110C]. added after new annotation (PR #142) | model.S(601,3662) curated (PR #222)

Subsystem: Tryptophan metabolism